Inositol phosphate metabolism in Escherichia coli O6:H1 (strain CFT073 / ATCC 700928 / UPEC)
Subsystem of Path2Models BMID000000141727, a genome-scale metabolic model of Escherichia coli O6:H1 (strain CFT073 / ATCC 700928 / UPEC). It holds 8 reactions and 5 genes.
The model assigns no subsystems; reactions are grouped by the KEGG pathway of their KEGG reaction, so a group may be only a fragment of its pathway. Arrows are two-way because the pipeline did not curate directions.

- glycerone phosphate <=> D-glyceraldehyde 3-phosphate in the intracellular. D-glyceraldehyde-3-phosphate aldose-ketose-isomerase (EC 5.3.1.1), encoded by c4871 or MetaCyc_C4871_MONOMER.
- H2O + 1D-myo-inositol hexakisphosphate <=> 1D-myo-inositol 1,2,3,5,6-pentakisphosphate(10-) + phosphate in the intracellular. myo-inositol-hexakisphosphate 4-phosphohydrolase (EC 3.1.3.26, 3.1.3.62), encoded by c1121.
- H2O + 1D-myo-inositol 4-phosphate(2-) <=> myo-inositol + phosphate in the intracellular. 1D-myo-Inositol 4-phosphate phosphohydrolase (EC 3.1.3.25), encoded by c3059.
- H2O + 1D-myo-inositol 3-phosphate(2-) <=> myo-inositol + phosphate in the intracellular. 1D-myo-Inositol 3-phosphate phosphohydrolase (EC 3.1.3.25), encoded by c3059.
- H2O + 1D-myo-inositol 1-phosphate(2-) <=> myo-inositol + phosphate in the intracellular. 1D-myo-Inositol 1-phosphate phosphohydrolase (EC 3.1.3.25), encoded by c3059.
- H(+) + CMP + a 1-phosphatidyl-1D-myo-inositol <=> myo-inositol + a CDP-diacylglycerol in the intracellular. CDP-diacylglycerol:myo-inositol 3-phosphatidyltransferase (EC 2.7.8.11), encoded by MetaCyc_C3209_MONOMER.
- beta-D-glucose 6-phosphate(2-) <=> 1D-myo-inositol 3-phosphate(2-) in the intracellular. 1D-myo-inositol-3-phosphate lyase (isomerizing) (EC 5.5.1.4), no gene assigned.
- CoA + 3-oxopropanoate + NAD(+) <=> NADH(2-) + CO(2) + acetyl-CoA(4-) in the intracellular. 3-Oxopropanoate:NAD+ oxidoreductase (decarboxylating, CoA-acetylating) (EC 1.2.1.-, 1.2.1.18, 1.2.1.27), no gene assigned.

Genes: c4871, MetaCyc_C4871_MONOMER, c3059, c1121, MetaCyc_C3209_MONOMER